Prevotella ruminicola (ewi-byte/CowmunityModel): genome-scale metabolic model of an organism or community that the file does not name
File M. gottschalkii.xml in the GitHub repository ewi-byte/CowmunityModel.

The model has 1180 reactions, 1299 metabolites and 538 genes. Metabolites by compartment: cytosol_0 1112, extracellular_0 187.
The model file names no subsystems; reactions are grouped by the subsystem or pathway that their identifiers have in BiGG, VMH, KEGG or MetaCyc, so a group may be only a fragment of its pathway.

Subsystems (reactions, genes):
- Reactions with no subsystem: 366, 255
- Transport: 102, 33
- Exchange and demand reactions: 95, 0
- Purine metabolism: 43, 31
- Pyrimidine metabolism: 37, 35
- Porphyrin and chlorophyll metabolism: 23, 14
- Pentose and glucuronate interconversions: 22, 17
- Fatty acid biosynthesis: 20, 16
- Phenylalanine, tyrosine and tryptophan biosynthesis: 19, 18
- Starch and sucrose metabolism: 18, 20
- Arginine and proline metabolism: 18, 14
- Lipopolysaccharide biosynthesis: 18, 11
- Amino sugar and nucleotide sugar metabolism: 17, 11
- Glycine, serine and threonine metabolism: 16, 18
- Terpenoid backbone biosynthesis: 16, 12
- Alanine, aspartate and glutamate metabolism: 15, 14
- Cysteine and methionine metabolism: 14, 12
- Ubiquinone and other terpenoid-quinone biosynthesis: 14, 11
- Nicotinate and nicotinamide metabolism: 13, 15
- Galactose metabolism: 12, 8
- Histidine metabolism: 12, 10
- Folate biosynthesis: 11, 7
- Glycolysis / Gluconeogenesis: 10, 12
- Pantothenate and CoA biosynthesis: 10, 12
- Propanoate metabolism: 10, 8
- Valine, leucine and isoleucine degradation: 10, 4
- Fructose and mannose metabolism: 10, 11
- Riboflavin metabolism: 9, 6
- Valine, leucine and isoleucine biosynthesis: 9, 6
- Thiamine metabolism: 8, 8
- Vitamin B6 metabolism: 7, 4
- Pyruvate metabolism: 7, 7
- Lysine biosynthesis: 7, 5
- Pentose phosphate pathway: 7, 7
- Glyoxylate and dicarboxylate metabolism: 6, 6
- One carbon pool by folate: 6, 5
- Fatty acid elongation: 6, 1
- Peptidoglycan biosynthesis: 6, 4
- Primary bile acid biosynthesis: 6, 2
- Naphthalene degradation: 5, 1
- D-Glutamine and D-glutamate metabolism: 4, 5
- beta-Alanine metabolism: 4, 3
- Ascorbate and aldarate metabolism: 4, 5
- Streptomycin biosynthesis: 4, 5
- Sphingolipid metabolism: 4, 19
- Atrazine degradation: 4, 2
- Citrate cycle (TCA cycle): 3, 3
- Glycerophospholipid metabolism: 3, 3
- Methane metabolism: 3, 3
- Carbon fixation in photosynthetic organisms: 3, 3
- Butanoate metabolism: 3, 8
- Retinol metabolism: 3, 1
- Geraniol degradation: 3, 1
- Glutathione metabolism: 2, 2
- Taurine and hypotaurine metabolism: 2, 2
- D-Alanine metabolism: 2, 1
- superpathway of chorismate metabolism: 2, 1
- Lysine degradation: 2, 1
- Phosphonate and phosphinate metabolism: 2, 1
- Aminobenzoate degradation: 2, 3
- Cyanoamino acid metabolism: 2, 2
- Inositol phosphate metabolism: 2, 3
- Steroid biosynthesis: 2, 1
- Polycyclic aromatic hydrocarbon degradation: 2, 1
- Limonene and pinene degradation: 2, 1
- Biosynthesis of 12-, 14- and 16-membered macrolides: 2, 1
- long-chain fatty acid activation: 2, 6
- Ether lipid metabolism: 2, 1
- Zeatin biosynthesis: 2, 1
- Lipid A-core biosynthesis (E. coli K-12): 2, 0
- Drug metabolism - other enzymes: 2, 3
- sophoraflavanone G biosynthesis: 2, 3
- superpathway of CDP-glucose-derived O-antigen building blocks biosynthesis: 2, 0
- 2'-deoxymugineic acid phytosiderophore biosynthesis: 1, 1
- Fatty Acid Degradation: 1, 1
- Phenylalanine metabolism: 1, 3
- Sulfur metabolism: 1, 0
- pyruvate fermentation to opines: 1, 1
- Biotin metabolism: 1, 1
- superpathway of (Kdo)2-lipid A biosynthesis: 1, 1
- succinoglycan biosynthesis: 1, 2
- L-leucine degradation I: 1, 0
- sedoheptulose bisphosphate bypass: 1, 1
- Synthesis and degradation of ketone bodies: 1, 0
- superpathway of purines degradation in plants: 1, 1
- Caprolactam degradation: 1, 1
- L-isoleucine degradation I: 1, 0
- superpathway of phospholipid biosynthesis II (plants): 1, 2
- Benzoate degradation: 1, 1
- Indole alkaloid biosynthesis: 1, 1
- 2-deoxy-D-glucose 6-phosphate degradation: 1, 1
- Flavone and flavonol biosynthesis: 1, 1
- lactose degradation II: 1, 10
- Phenylpropanoid biosynthesis: 1, 1
- Clavulanic acid biosynthesis: 1, 1
- rubber biosynthesis: 1, 2
- poly(ribitol phosphate) wall teichoic acid biosynthesis I (B. subtilis): 1, 1
- L-lysine biosynthesis V: 1, 1
- superpathway of purine nucleotides de novo biosynthesis II: 1, 1
- Nitrogen metabolism: 1, 0
- S-adenosyl-L-methionine cycle I: 1, 1
- Lipoic acid metabolism: 1, 1
- citrate lyase activation: 1, 1
- ATP biosynthesis: 1, 5
- Glycosphingolipid biosynthesis - ganglio series: 1, 10
- Polyketide sugar unit biosynthesis: 1, 1
- Sesquiterpenoid and triterpenoid biosynthesis: 1, 1
- hydrogen oxidation II (aerobic, NAD): 1, 0

Biomass reaction biomass: 35.5403 H2O + 0.179456 L-Serine + 0.003096 CoA + 40.1102 ATP + 0.003096 ACP + 0.003096 NAD + DNA replication + 0.003096 Ubiquinone-8 + 0.50987 Glycine + 0.200831 L-Aspartate + 0.015697 dCTP + 0.084104 CTP + 0.076146 L-Cysteine + 0.219088 L-Glutamate + 0.003096 10-Formyltetrahydrofolate + 0.010648 Phosphatidylglycerol dioctadecanoyl + 0.010648 Stearoylcardiolipin (B. subtilis) + 0.003096 NADP + 0.003096 FAD + 0.003096 S-Adenosyl-L-methionine + 0.003096 Putrescine + 0.003096 5-Methyltetrahydrofolate + 0.016344 dATP + 0.154519 L-Phenylalanine + 0.184355 L-Proline + 0.219088 L-Glutamine + 0.200831 L-Asparagine + 0.135407 GTP + 0.427934 L-Alanine + 0.010648 Diisoheptadecanoylphosphatidylglycerol + 0.010648 Isoheptadecanoylcardiolipin (B. subtilis) + 0.010648 Dianteisoheptadecanoylphosphatidylglycerol + 0.010648 Anteisoheptadecanoylcardiolipin (B. subtilis) + 0.010648 phosphatidylethanolamine dioctadecanoyl + 0.003096 Cu2+ + 0.003096 Tetrahydrofolate + 0.246697 L-Arginine + 0.003096 Riboflavin + 0.016344 TTP + 0.015697 dGTP + 0.003096 Fe2+ + 0.120677 L-Tyrosine + 0.127801 L-Methionine + 0.241799 L-Isoleucine + 0.285438 L-Lysine + 0.211073 L-Threonine + 0.090832 UTP + RNA transcription + 0.375389 L-Leucine + Protein biosynthesis + 0.003096 Menaquinone 8 + 0.003096 2-Demethylmenaquinone 8 + 0.047202 L-Tryptophan + 0.079264 L-Histidine + 0.003096 Mg + 0.003096 Pyridoxal phosphate + 0.003096 TPP + 0.003096 Calomide + 0.003096 fe3 + 0.003096 Cl- + 0.352233 L-Valine + 0.010648 Dianteisoheptadecanoylphosphatidylethanolamine + 0.003096 Sulfate + 0.025011 Bactoprenyl diphosphate + 0.025011 Peptidoglycan polymer (n subunits) + 0.010648 Diisoheptadecanoylphosphatidylethanolamine + 0.003096 K+ + 0.003096 GSH + 0.025011 core oligosaccharide lipid A + 0.003096 Spermidine + 0.003096 Heme + 0.003096 Siroheme + 0.003096 Zn2+ + 0.003096 Mn2+ + 0.003096 Ca2+ + 0.003096 Co2+ => 0.484601 PPi + 40 H+ + 40 ADP + 39.9969 Phosphate + 0.003096 apo-ACP + 0.003096 Dimethylbenzimidazole + 0.025011 Peptidoglycan polymer (n-1 subunits) + Biomass + 0.003096 Cobinamide